One subsystem of gapfilled_Bifidobacterium adolescentis_atcc_15703 (hariszaf/metabolic_toy_model), a genome-scale metabolic model of an organism or community that the file does not name: 8 reactions and 6 genes.
The model file names no subsystems; reactions are grouped by the subsystem or pathway that their identifiers have in BiGG, VMH, KEGG or MetaCyc, so a group may be only a fragment of its pathway.

1. 5-methyltetrahydrofolate:NADP+ oxidoreductase, EC 1.5.1.20
   5-Methyltetrahydrofolate + NADP <-> NADPH + H+ + 5-10-Methylenetetrahydrofolate  (cytosol)
   Genes: ENSB:OgVvPAHwXYqPeDr

2. 5,10-methylenetetrahydrofolate:NADP+ oxidoreductase, EC 1.5.1.5
   NADP + 5-10-Methylenetetrahydrofolate <-> NADPH + 5-10-Methenyltetrahydrofolate  (cytosol)
   Genes: ENSB:XLxrcSGCUVMpyH1

3. S-Aminomethyldihydrolipoylprotein:(6S)-tetrahydrofolate aminomethyltransferase (ammonia-forming), EC 2.1.2.10
   H2O + 5-10-Methenyltetrahydrofolate <-> H+ + 5-Formyltetrahydrofolate  (cytosol)
   Genes: ENSB:gAbO0BeoX0xsFxh

4. 5-Formyltetrahydrofolate cyclo-ligase (ADP-forming), EC 6.3.3.2
   5-Formyltetrahydrofolate + ATP -> 5-10-Methenyltetrahydrofolate + ADP + Phosphate  (cytosol)
   Genes: ENSB:VBNPBdI8zKCDlx3

5. 5,10-Methenyltetrahydrofolate 5-hydrolase(decyclizing), EC 3.5.4.9
   H2O + 5-10-Methenyltetrahydrofolate <-> H+ + 10-Formyltetrahydrofolate  (cytosol)
   Genes: ENSB:XLxrcSGCUVMpyH1

6. 5,6,7,8-Tetrahydrofolate:NADP+ oxidoreductase, EC 1.5.1.3
   Tetrahydrofolate + NADP <-> NADPH + H+ + Dihydrofolate  (cytosol)
   Genes: ENSB:0EMieKUdy3qXSQX

7. Dihydrofolate:NADP+ oxidoreductase, EC 1.5.1.3
   NADP + Dihydrofolate <-> Folate + NADPH + H+  (cytosol)
   Genes: ENSB:0EMieKUdy3qXSQX

8. Formate:tetrahydrofolate ligase (ADP-forming), EC 6.3.4.3
   Formate + ATP + Tetrahydrofolate -> 10-Formyltetrahydrofolate + ADP + Phosphate  (cytosol)
   Genes: ENSB:mArm0SJxp0-cHBH

Genes: ENSB:OgVvPAHwXYqPeDr, ENSB:0EMieKUdy3qXSQX, ENSB:mArm0SJxp0-cHBH, ENSB:VBNPBdI8zKCDlx3, ENSB:gAbO0BeoX0xsFxh, ENSB:XLxrcSGCUVMpyH1

Subsystem: One carbon pool by folate